Taurine and hypotaurine metabolism in Lacticaseibacillus rhamnosus
Subsystem of Lactobacillus rhamnosus strain Lrh2 (Tjmoutinho/Lactobacillus), a genome-scale metabolic model of Lacticaseibacillus rhamnosus. It holds 3 reactions and 5 genes.
The model file names no subsystems; reactions are grouped by the subsystem or pathway that their identifiers have in BiGG, VMH, KEGG or MetaCyc, so a group may be only a fragment of its pathway.

1. ATP:acetate phosphotransferase (rxn00225_c), EC 2.7.2.1, 2.7.2.15
   ATP + Acetate <=> ADP + Acetylphosphate  (cytosol)
   Genes: 47715_._163_._peg_._1263 or 47715_._163_._peg_._3058 or 47715_._163_._peg_._871

2. acetyl-CoA:phosphate acetyltransferase (rxn00173_c), EC 2.3.1.8
   Phosphate + Acetyl-CoA <=> CoA + Acetylphosphate  (cytosol)
   Genes: 47715_._163_._peg_._1589

3. L-arginine:taurine amidinotransferase (rxn14301_c), EC 2.1.4.1
   L-Arginine + Taurine <=> Ornithine + Taurocyamine  (cytosol)
   Genes: 47715_._163_._peg_._857

Genes: 47715_._163_._peg_._1263, 47715_._163_._peg_._3058, 47715_._163_._peg_._871, 47715_._163_._peg_._857, 47715_._163_._peg_._1589